Sulfurospirillum_0 (cgj-tang/MAMBO_MCMC_run): One carbon pool by folate
Organism: Sulfurospirillum deleyianum DSM 6946
10 reactions and 6 genes.
The model file names no subsystems; reactions are grouped by the subsystem or pathway that their identifiers have in BiGG, VMH, KEGG or MetaCyc, so a group may be only a fragment of its pathway.

1. 5-methyltetrahydrofolate:NADP+ oxidoreductase (rxn00910_c0), EC 1.5.1.20
   NADP + 5-Methyltetrahydrofolate <-> NADPH + H+ + 5-10-Methylenetetrahydrofolate  (cytosol_0)
   Genes: fig|525898.7.peg.210

2. 5,10-methylenetetrahydrofolate:NADP+ oxidoreductase (rxn00907_c0), EC 1.5.1.5
   NADP + 5-10-Methylenetetrahydrofolate <-> NADPH + 5-10-Methenyltetrahydrofolate  (cytosol_0)
   Genes: (fig|525898.7.peg.858) and (fig|525898.7.peg.858)

3. 5,10-Methenyltetrahydrofolate 5-hydrolase(decyclizing) (rxn01211_c0), EC 3.5.4.9
   H2O + 5-10-Methenyltetrahydrofolate <-> H+ + 10-Formyltetrahydrofolate  (cytosol_0)
   Genes: (fig|525898.7.peg.858) and (fig|525898.7.peg.858)

4. rxn03005 (rxn03005_c0), EC 2.1.2.2
   2 H+ + Tetrahydrofolate + N-Formyl-GAR <-> H2O + 5-10-Methenyltetrahydrofolate + GAR  (cytosol_0)
   Genes: fig|525898.7.peg.2189

5. S Aminomethyldihydrolipoylprotein 6S tetrahydrofolate aminomethyltransferase ammonia forming (rxn01652_c0), EC 2.1.2.10
   H2O + 5-10-Methenyltetrahydrofolate <-> H+ + 5-Formyltetrahydrofolate  (cytosol_0)
   Genes: fig|525898.7.peg.2189

6. 5-Formyltetrahydrofolate:L-glutamate N-formiminotransferase (rxn02283_c0), EC 2.1.2.5
   L-Glutamate + 5-Formyltetrahydrofolate <-> H+ + Tetrahydrofolate + N-Formyl-L-glutamate  (cytosol_0)
   Genes: fig|525898.7.peg.512

7. 5,6,7,8-Tetrahydrofolate:NADP+ oxidoreductase (rxn00686_c0), EC 1.5.1.3
   NADP + Tetrahydrofolate <-> NADPH + H+ + Dihydrofolate  (cytosol_0)
   Genes: fig|525898.7.peg.1395

8. Dihydrofolate:NADP+ oxidoreductase (rxn01602_c0), EC 1.5.1.3
   NADP + Dihydrofolate <-> NADPH + H+ + Folate  (cytosol_0)
   Genes: fig|525898.7.peg.1395

9. 5-Formyltetrahydrofolate cyclo-ligase (ADP-forming) (rxn01653_c0), EC 6.3.3.2
   ATP + 5-Formyltetrahydrofolate -> ADP + Phosphate + 5-10-Methenyltetrahydrofolate  (cytosol_0)
   Genes: fig|525898.7.peg.896

10. 5-methyltetrahydrofolate:NAD+ oxidoreductase (rxn04954_c0), EC 1.5.1.20
   NAD + 5-Methyltetrahydrofolate <-> NADH + H+ + 5-10-Methylenetetrahydrofolate  (cytosol_0)
   Genes: fig|525898.7.peg.210